Heme synthesis in Escherichia coli 2866750
Subsystem of AGORA2 Escherichia coli 2866750, a genome-scale metabolic model of Escherichia coli 2866750, version 2.01. It holds 9 reactions and 10 genes.

- Fe2+ + Protoporphyrin => 2 H+ + Protoheme in the cytosol. Ferrochelatase, Cytosol, encoded by EC2866750_RS02480.
- Farnesyl diphosphate + H2O + Protoheme => Heme O + Diphosphate in the cytosol. Heme O synthase (EC 2.5.1.-), encoded by EC2866750_RS02240.
- L-Glutamate 1-semialdehyde <=> 5-Amino-4-oxopentanoate in the cytosol. glutamate-1-semialdehyde aminotransferase (EC 5.4.3.8), encoded by EC2866750_RS00770.
- 2 5-Amino-4-oxopentanoate => 2 H2O + H+ + Porphobilinogen in the cytosol. Porphobilinogen Synthase (EC 4.2.1.24), encoded by EC2866750_RS01935.
- H2O + 4 Porphobilinogen => Hydroxymethylbilane + 4 Ammonium in the cytosol. Hydroxymethylbilane Synthase (EC 2.5.1.61, 4.3.1.8), encoded by EC2866750_RS21755.
- Hydroxymethylbilane => H2O + Uroporphyrinogen III in the cytosol. Uroporphyrinogen-Iii Synthase (EC 4.2.1.75), encoded by EC2866750_RS21750 or (WP_001275861.1 or EC2866750_RS01735).
- 4 H+ + Uroporphyrinogen III => 4 CO2 + Coproporphyrinogen III in the cytosol. Uroporphyrinogen Decarboxylase (Uroporphyrinogen Iii) (EC 4.1.1.37), encoded by EC2866750_RS22805.
- Coproporphyrinogen III + 2 H+ + O2 => 2 CO2 + 2 H2O + Protoporphyrinogen IX in the cytosol. Coproporphyrinogen Oxidase (O2 Required) (EC 1.3.3.3), encoded by EC2866750_RS13470.
- UroporphyrinogenI + 4 H+ => 4 CO2 + Coproporphyrinogen I in the cytosol. uroporphyrinogen decarboxylase (uroporphyrinogen I) (EC 4.1.1.37), encoded by EC2866750_RS22805.